One subsystem of AGORA2 Escherichia coli 199900 1, a genome-scale metabolic model of Escherichia coli 199900 1, version 2.01: 1163 reactions (part 4 of 6).

- Glycyl-L-aspartate [extracellular space] <=> Glycyl-L-aspartate [periplasm]. Glycyl-L-aspartate diffusion extracellular to periplasm, no gene assigned.
- ATP [cytosol] + Glycyl-L-aspartate [periplasm] + H2O [cytosol] => ADP [cytosol] + Glycyl-L-aspartate [cytosol] + H+ [cytosol] + phosphate [cytosol]. Glycyl-L-aspartate transport via ABC system, periplasmatic, no gene assigned.
- glycine betaine [extracellular space] <=> glycine betaine [periplasm]. glycine betaine diffusion extracellular to periplasm, no gene assigned.
- ATP [cytosol] + glycine betaine [periplasm] + H2O [cytosol] => ADP [cytosol] + glycine betaine [cytosol] + H+ [cytosol] + phosphate [cytosol]. Glycine betaine transport via ABC system, periplasmatic, no gene assigned.
- glycine betaine [periplasm] + H+ [periplasm] <=> glycine betaine [cytosol] + H+ [cytosol]. Glycine betaine transport via proton symport, reversible, periplasmatic, no gene assigned.
- Glycerol 3-phosphate [extracellular space] <=> Glycerol 3-phosphate [periplasm]. Glycerol 3-phosphate diffusion extracellular to periplasm, no gene assigned.
- ATP [cytosol] + Glycerol 3-phosphate [periplasm] + H2O [cytosol] => ADP [cytosol] + Glycerol 3-phosphate [cytosol] + H+ [cytosol] + phosphate [cytosol]. sn-Glycerol 3-phosphate transport via ABC system, periplasmatic (EC 3.6.3.20), no gene assigned.
- Glycerol 3-phosphate [periplasm] + H+ [periplasm] => Glycerol 3-phosphate [cytosol] + H+ [cytosol]. glycerol-3-phosphate transport in via proton symport irreversible, periplasmatic, no gene assigned.
- glycolate [extracellular space] <=> glycolate [periplasm]. glycolate diffusion extracellular to periplasm, no gene assigned.
- glycolate [periplasm] + H+ [periplasm] <=> glycolate [cytosol] + H+ [cytosol]. glycolate transport via proton symport, reversible, periplasmatic, no gene assigned.
- Gly-Cys [extracellular space] <=> Gly-Cys [periplasm]. Gly-Cys diffusion extracellular to periplasm, no gene assigned.
- ATP [cytosol] + Gly-Cys [periplasm] + H2O [cytosol] => ADP [cytosol] + Gly-Cys [cytosol] + H+ [cytosol] + phosphate [cytosol]. Gly-Cys ABC transporter, periplasmatic, no gene assigned.
- Glycerol [extracellular space] <=> Glycerol [periplasm]. Glycerol diffusion extracellular to periplasm, no gene assigned.
- Glycerol [cytosol] <=> Glycerol [periplasm]. Glycerol Transport via Channel, periplasmatic, no gene assigned.
- Glycyl-L-glutamine [extracellular space] <=> Glycyl-L-glutamine [periplasm]. Glycyl-L-glutamine diffusion extracellular to periplasm, no gene assigned.
- ATP [cytosol] + Glycyl-L-glutamine [periplasm] + H2O [cytosol] => ADP [cytosol] + Glycyl-L-glutamine [cytosol] + H+ [cytosol] + phosphate [cytosol]. Glycyl-L-glutamine transport via ABC system, periplasmatic, no gene assigned.
- Glycyl-L-glutamate [extracellular space] <=> Glycyl-L-glutamate [periplasm]. Glycyl-L-glutamate diffusion extracellular to periplasm, no gene assigned.
- ATP [cytosol] + Glycyl-L-glutamate [periplasm] + H2O [cytosol] => ADP [cytosol] + Glycyl-L-glutamate [cytosol] + H+ [cytosol] + phosphate [cytosol]. Glycyl-L-glutamate transport via ABC system, periplasmatic, no gene assigned.
- Glycylleucine [extracellular space] <=> Glycylleucine [periplasm]. Glycylleucine diffusion extracellular to periplasm, no gene assigned.
- Glycylleucine [periplasm] + H+ [periplasm] => Glycylleucine [cytosol] + H+ [cytosol]. Transport of Glycylleucine by the Apical Pept1 Amino Acid Transporters, periplasmatic, no gene assigned.
- Glycyl-L-methionine [extracellular space] <=> Glycyl-L-methionine [periplasm]. Glycyl-L-methionine diffusion extracellular to periplasm, no gene assigned.
- ATP [cytosol] + Glycyl-L-methionine [periplasm] + H2O [cytosol] => ADP [cytosol] + Glycyl-L-methionine [cytosol] + H+ [cytosol] + phosphate [cytosol]. Glycyl-L-methionine transport via ABC system, periplasmatic, no gene assigned.
- Glycylphenylalanine [extracellular space] <=> Glycylphenylalanine [periplasm]. Glycylphenylalanine diffusion extracellular to periplasm, no gene assigned.
- ATP [cytosol] + Glycylphenylalanine [periplasm] + H2O [cytosol] => ADP [cytosol] + Glycylphenylalanine [cytosol] + H+ [cytosol] + phosphate [cytosol]. Glycyl-L-phenylalanine transport via ABC system, periplasmatic, no gene assigned.
- Glycylproline [extracellular space] <=> Glycylproline [periplasm]. Glycylproline diffusion extracellular to periplasm, no gene assigned.
- ATP [cytosol] + Glycylproline [periplasm] + H2O [cytosol] => ADP [cytosol] + Glycylproline [cytosol] + H+ [cytosol] + phosphate [cytosol]. Glycyl-L-proline transport via ABC system, periplasmatic, no gene assigned.
- Glycyl-L-tyrosine [extracellular space] <=> Glycyl-L-tyrosine [periplasm]. Glycyl-L-tyrosine diffusion extracellular to periplasm, no gene assigned.
- ATP [cytosol] + Glycyl-L-tyrosine [periplasm] + H2O [cytosol] => ADP [cytosol] + Glycyl-L-tyrosine [cytosol] + H+ [cytosol] + phosphate [cytosol]. Glycyl-L-tyrosine transport via ABC system, periplasmatic, no gene assigned.
- Glycine [extracellular space] <=> Glycine [periplasm]. Glycine diffusion extracellular to periplasm, no gene assigned.
- Glycine [periplasm] + H+ [periplasm] <=> Glycine [cytosol] + H+ [cytosol]. Glycine Reversible Transport via Proton Symport, periplasmatic, no gene assigned.
- Gemfibrozil 1-O-Beta-Glucuronide [extracellular space] <=> Gemfibrozil 1-O-Beta-Glucuronide [periplasm]. Gemfibrozil 1-O-Beta-Glucuronide diffusion extracellular to periplasm, no gene assigned.
- Gemfibrozil 1-O-Beta-Glucuronide [periplasm] + H+ [periplasm] => Gemfibrozil 1-O-Beta-Glucuronide [cytosol] + H+ [cytosol]. Glucuronate transport in via proton symport Gemfibrozil 1-O-Beta-Glucuronide, periplasmatic, no gene assigned.
- M3 Glucuronide [extracellular space] <=> M3 Glucuronide [periplasm]. M3 Glucuronide diffusion extracellular to periplasm, no gene assigned.
- M3 Glucuronide [periplasm] + H+ [periplasm] => M3 Glucuronide [cytosol] + H+ [cytosol]. Glucuronate transport in via proton symport M3 Glucuronide, periplasmatic, no gene assigned.
- Gemfibrozil M3 (Benzoic Acid Metabolite) [cytosol] => Gemfibrozil M3 (Benzoic Acid Metabolite) [periplasm]. beta-glucuronidase reaction product export Gemfibrozil M3 (Benzoic Acid Metabolite), periplasmatic, no gene assigned.
- Gemfibrozil M3 (Benzoic Acid Metabolite) [extracellular space] <=> Gemfibrozil M3 (Benzoic Acid Metabolite) [periplasm]. Gemfibrozil M3 (Benzoic Acid Metabolite) diffusion extracellular to periplasm, no gene assigned.
- M2 Glucuronide [extracellular space] <=> M2 Glucuronide [periplasm]. M2 Glucuronide diffusion extracellular to periplasm, no gene assigned.
- M2 Glucuronide [periplasm] + H+ [periplasm] => M2 Glucuronide [cytosol] + H+ [cytosol]. Glucuronate transport in via proton symport M2 Glucuronide, periplasmatic, no gene assigned.
- Gemfibrozil M2 (Benzyl Alcohol Metabolite) [cytosol] => Gemfibrozil M2 (Benzyl Alcohol Metabolite) [periplasm]. beta-glucuronidase reaction product export Gemfibrozil M2 (Benzyl Alcohol Metabolite), periplasmatic, no gene assigned.
- Gemfibrozil M2 (Benzyl Alcohol Metabolite) [extracellular space] <=> Gemfibrozil M2 (Benzyl Alcohol Metabolite) [periplasm]. Gemfibrozil M2 (Benzyl Alcohol Metabolite) diffusion extracellular to periplasm, no gene assigned.
- M1 Glucuronide [extracellular space] <=> M1 Glucuronide [periplasm]. M1 Glucuronide diffusion extracellular to periplasm, no gene assigned.
- M1 Glucuronide [periplasm] + H+ [periplasm] => M1 Glucuronide [cytosol] + H+ [cytosol]. Glucuronate transport in via proton symport M1 Glucuronide, periplasmatic, no gene assigned.
- Gemfibrozil M1 (4-Ring Hydroxylated Metabolite) [cytosol] => Gemfibrozil M1 (4-Ring Hydroxylated Metabolite) [periplasm]. beta-glucuronidase reaction product export Gemfibrozil M1 (4-Ring Hydroxylated Metabolite), periplasmatic, no gene assigned.
- Gemfibrozil M1 (4-Ring Hydroxylated Metabolite) [extracellular space] <=> Gemfibrozil M1 (4-Ring Hydroxylated Metabolite) [periplasm]. Gemfibrozil M1 (4-Ring Hydroxylated Metabolite) diffusion extracellular to periplasm, no gene assigned.
- Gemfibrozil [cytosol] => Gemfibrozil [periplasm]. beta-glucuronidase reaction product export Gemfibrozil, periplasmatic, no gene assigned.
- Gemfibrozil [extracellular space] <=> Gemfibrozil [periplasm]. Gemfibrozil diffusion extracellular to periplasm, no gene assigned.
- Guanosine [extracellular space] <=> Guanosine [periplasm]. Guanosine diffusion extracellular to periplasm, no gene assigned.
- Guanosine [periplasm] + H+ [periplasm] <=> Guanosine [cytosol] + H+ [cytosol]. Guanosine Transport in via Proton Symport Reversible, periplasmatic, no gene assigned.
- glucuronide-thiomethyl-acetaminophen conjugate [extracellular space] <=> glucuronide-thiomethyl-acetaminophen conjugate [periplasm]. glucuronide-thiomethyl-acetaminophen conjugate diffusion extracellular to periplasm, no gene assigned.
- glucuronide-thiomethyl-acetaminophen conjugate [periplasm] + H+ [periplasm] => glucuronide-thiomethyl-acetaminophen conjugate [cytosol] + H+ [cytosol]. Glucuronate transport in via proton symport glucuronide-thiomethyl-acetaminophen conjugate, periplasmatic, no gene assigned.
- H2O [extracellular space] <=> H2O [periplasm]. Water diffusion extracellular to periplasm, no gene assigned.
- H2O [periplasm] <=> H2O [cytosol]. H2O Transport via Diffusion, periplasmatic, no gene assigned.
- Hydrogen [cytosol] <=> Hydrogen [periplasm]. hydrogen transport, periplasmatic, no gene assigned.
- Hydrogen [extracellular space] <=> Hydrogen [periplasm]. Hydrogen diffusion extracellular to periplasm, no gene assigned.
- Hexadecanoate (n-C16:0) [extracellular space] <=> Hexadecanoate (n-C16:0) [periplasm]. Hexadecanoate (n-C16:0) diffusion extracellular to periplasm, no gene assigned.
- H+ [periplasm] + Hexadecanoate (n-C16:0) [periplasm] => H+ [cytosol] + Hexadecanoate (n-C16:0) [cytosol]. Hexadecanoate transport via proton symport, periplasmatic, no gene assigned.
- hexanesulfonate [extracellular space] <=> hexanesulfonate [periplasm]. hexanesulfonate diffusion extracellular to periplasm, no gene assigned.
- ATP [cytosol] + H2O [cytosol] + hexanesulfonate [periplasm] => ADP [cytosol] + H+ [cytosol] + hexanesulfonate [cytosol] + phosphate [cytosol]. hexanesulfonate transport via ABC system, periplasmatic, no gene assigned.
- ATP [cytosol] + H2O [cytosol] + Hg2+ [cytosol] => ADP [cytosol] + H+ [cytosol] + Hg2+ [periplasm] + phosphate [cytosol]. Mercury (Hg+2) ABC transporter, periplasmatic, no gene assigned.
- Hg2+ [extracellular space] <=> Hg2+ [periplasm]. Hg2+ diffusion extracellular to periplasm, no gene assigned.
- L-histidine [extracellular space] <=> L-histidine [periplasm]. L-histidine diffusion extracellular to periplasm, no gene assigned.
- L-histidine [cytosol] <=> L-histidine [periplasm]. Transport of L-Histidine by Y+ Transporter, periplasmatic, no gene assigned.
- ATP [cytosol] + H2O [cytosol] + L-histidine [periplasm] => ADP [cytosol] + H+ [cytosol] + L-histidine [cytosol] + phosphate [cytosol]. L-histidine transport via ABC system, periplasmatic (EC 3.6.3.21), no gene assigned.
- H+ [periplasm] + L-histidine [periplasm] => H+ [cytosol] + L-histidine [cytosol]. L histidine transport in via proton symport, periplasmatic, no gene assigned.
- Hesperetin 3,7-Diglucuronide [extracellular space] <=> Hesperetin 3,7-Diglucuronide [periplasm]. Hesperetin 3,7-Diglucuronide diffusion extracellular to periplasm, no gene assigned.
- H+ [periplasm] + Hesperetin 3,7-Diglucuronide [periplasm] => H+ [cytosol] + Hesperetin 3,7-Diglucuronide [cytosol]. Glucuronate transport in via proton symport Hesperetin 3 7-Diglucuronide, periplasmatic, no gene assigned.
- Hesperetin 3-O-Glucuronide 7-Sulfate [extracellular space] <=> Hesperetin 3-O-Glucuronide 7-Sulfate [periplasm]. Hesperetin 3-O-Glucuronide 7-Sulfate diffusion extracellular to periplasm, no gene assigned.
- H+ [periplasm] + Hesperetin 3-O-Glucuronide 7-Sulfate [periplasm] => H+ [cytosol] + Hesperetin 3-O-Glucuronide 7-Sulfate [cytosol]. Glucuronate transport in via proton symport Hesperetin 3-O-Glucuronide 7-Sulfate, periplasmatic, no gene assigned.
- Hesperetin 3-O-Glucuronide (Aglycone Of Hesperidin) [extracellular space] <=> Hesperetin 3-O-Glucuronide (Aglycone Of Hesperidin) [periplasm]. Hesperetin 3-O-Glucuronide (Aglycone Of Hesperidin) diffusion extracellular to periplasm, no gene assigned.
- H+ [periplasm] + Hesperetin 3-O-Glucuronide (Aglycone Of Hesperidin) [periplasm] => H+ [cytosol] + Hesperetin 3-O-Glucuronide (Aglycone Of Hesperidin) [cytosol]. Glucuronate transport in via proton symport Hesperetin 3-O-Glucuronide (Aglycone Of Hesperidin), periplasmatic, no gene assigned.
- Hesperetin 3-O-Glucuronide (Aglycone Of Hesperidin) [cytosol] => Hesperetin 3-O-Glucuronide (Aglycone Of Hesperidin) [periplasm]. beta-glucuronidase reaction product export Hesperetin 3-O-Glucuronide (Aglycone Of Hesperidin), periplasmatic, no gene assigned.
- Hesperetin 3-O-Sulfate [cytosol] => Hesperetin 3-O-Sulfate [periplasm]. beta-glucuronidase reaction product export Hesperetin 3-O-Sulfate, periplasmatic, no gene assigned.
- Hesperetin 3-O-Sulfate [extracellular space] <=> Hesperetin 3-O-Sulfate [periplasm]. Hesperetin 3-O-Sulfate diffusion extracellular to periplasm, no gene assigned.
- Hesperetin 7-O-Glucuronide 3-Sulfate [extracellular space] <=> Hesperetin 7-O-Glucuronide 3-Sulfate [periplasm]. Hesperetin 7-O-Glucuronide 3-Sulfate diffusion extracellular to periplasm, no gene assigned.
- H+ [periplasm] + Hesperetin 7-O-Glucuronide 3-Sulfate [periplasm] => H+ [cytosol] + Hesperetin 7-O-Glucuronide 3-Sulfate [cytosol]. Glucuronate transport in via proton symport Hesperetin 7-O-Glucuronide 3-Sulfate, periplasmatic, no gene assigned.
- Hesperetin 7-O-Glucuronide (Aglycone Of Hesperidin) [extracellular space] <=> Hesperetin 7-O-Glucuronide (Aglycone Of Hesperidin) [periplasm]. Hesperetin 7-O-Glucuronide (Aglycone Of Hesperidin) diffusion extracellular to periplasm, no gene assigned.
- H+ [periplasm] + Hesperetin 7-O-Glucuronide (Aglycone Of Hesperidin) [periplasm] => H+ [cytosol] + Hesperetin 7-O-Glucuronide (Aglycone Of Hesperidin) [cytosol]. Glucuronate transport in via proton symport Hesperetin 7-O-Glucuronide (Aglycone Of Hesperidin), periplasmatic, no gene assigned.
- Hesperetin 7-O-Glucuronide (Aglycone Of Hesperidin) [cytosol] => Hesperetin 7-O-Glucuronide (Aglycone Of Hesperidin) [periplasm]. beta-glucuronidase reaction product export Hesperetin 7-O-Glucuronide (Aglycone Of Hesperidin), periplasmatic, no gene assigned.
- Hesperetin 7-O-Sulfate [cytosol] => Hesperetin 7-O-Sulfate [periplasm]. beta-glucuronidase reaction product export Hesperetin 7-O-Sulfate, periplasmatic, no gene assigned.
- Hesperetin 7-O-Sulfate [extracellular space] <=> Hesperetin 7-O-Sulfate [periplasm]. Hesperetin 7-O-Sulfate diffusion extracellular to periplasm, no gene assigned.
- Hesperetin [cytosol] => Hesperetin [periplasm]. beta-glucuronidase reaction product export Hesperetin, periplasmatic, no gene assigned.
- Hesperetin [extracellular space] <=> Hesperetin [periplasm]. Hesperetin diffusion extracellular to periplasm, no gene assigned.
- Hypoxanthine [extracellular space] <=> Hypoxanthine [periplasm]. Hypoxanthine diffusion extracellular to periplasm, no gene assigned.
- Hypoxanthine [periplasm] => Hypoxanthine [cytosol]. Hypoxanthine transport irreversible, periplasmatic, no gene assigned.
- H+ [extracellular space] <=> H+ [periplasm]. proton diffusion extracellular to periplasm, no gene assigned.
- ibuprofen acyl glucuronide [extracellular space] <=> ibuprofen acyl glucuronide [periplasm]. ibuprofen acyl glucuronide diffusion extracellular to periplasm, no gene assigned.
- H+ [periplasm] + ibuprofen acyl glucuronide [periplasm] => H+ [cytosol] + ibuprofen acyl glucuronide [cytosol]. Glucuronate transport in via proton symport ibuprofen acyl glucuronide, periplasmatic, no gene assigned.
- ibuprofen-S [cytosol] => ibuprofen-S [periplasm]. beta-glucuronidase reaction product export ibuprofen-S, periplasmatic, no gene assigned.
- ibuprofen-S [extracellular space] <=> ibuprofen-S [periplasm]. ibuprofen-S diffusion extracellular to periplasm, no gene assigned.
- L-Idonate [extracellular space] <=> L-Idonate [periplasm]. L-Idonate diffusion extracellular to periplasm, no gene assigned.
- H+ [periplasm] + L-Idonate [periplasm] <=> H+ [cytosol] + L-Idonate [cytosol]. L-idonate transport via proton symport, reversible, periplasmatic (EC 3.6.3), no gene assigned.
- L-isoleucine [extracellular space] <=> L-isoleucine [periplasm]. L-isoleucine diffusion extracellular to periplasm, no gene assigned.
- ATP [cytosol] + H2O [cytosol] + L-isoleucine [periplasm] => ADP [cytosol] + H+ [cytosol] + L-isoleucine [cytosol] + phosphate [cytosol]. L-isoleucine transport via ABC system, periplasmatic, no gene assigned.
- H+ [periplasm] + L-isoleucine [periplasm] <=> H+ [cytosol] + L-isoleucine [cytosol]. L-isoleucine reversible transport via proton symport, periplasmatic, no gene assigned.
- L-isoleucine [periplasm] + Sodium [periplasm] => L-isoleucine [cytosol] + Sodium [cytosol]. Transport of L-Isoleucine  via Sodium Symport, periplasmatic, no gene assigned.
- Indomethacin Glucuronide [extracellular space] <=> Indomethacin Glucuronide [periplasm]. Indomethacin Glucuronide diffusion extracellular to periplasm, no gene assigned.
- H+ [periplasm] + Indomethacin Glucuronide [periplasm] => H+ [cytosol] + Indomethacin Glucuronide [cytosol]. Glucuronate transport in via proton symport Indomethacin Glucuronide, periplasmatic, no gene assigned.
- Indomethacin [cytosol] => Indomethacin [periplasm]. beta-glucuronidase reaction product export Indomethacin, periplasmatic, no gene assigned.
- Indomethacin [extracellular space] <=> Indomethacin [periplasm]. Indomethacin diffusion extracellular to periplasm, no gene assigned.
- indole-3-acetate [extracellular space] <=> indole-3-acetate [periplasm]. indole-3-acetate diffusion extracellular to periplasm, no gene assigned.
- H+ [periplasm] + indole-3-acetate [periplasm] <=> H+ [cytosol] + indole-3-acetate [cytosol]. Indole-3-acetate transport in via proton symport reversible, periplasmatic, no gene assigned.
- Indole [extracellular space] <=> Indole [periplasm]. Indole diffusion extracellular to periplasm, no gene assigned.
- H+ [periplasm] + Indole [periplasm] <=> H+ [cytosol] + Indole [cytosol]. Indole transport via proton symport, reversible, periplasmatic, no gene assigned.
- Inosine [extracellular space] <=> Inosine [periplasm]. Inosine diffusion extracellular to periplasm, no gene assigned.
- H+ [periplasm] + Inosine [periplasm] <=> H+ [cytosol] + Inosine [cytosol]. Inosine Transport in via Proton Symport, Reversible, periplasmatic, no gene assigned.
- Indanyl Glucuronide M1 [extracellular space] <=> Indanyl Glucuronide M1 [periplasm]. Indanyl Glucuronide M1 diffusion extracellular to periplasm, no gene assigned.
- H+ [periplasm] + Indanyl Glucuronide M1 [periplasm] => H+ [cytosol] + Indanyl Glucuronide M1 [cytosol]. Glucuronate transport in via proton symport Indanyl Glucuronide M1, periplasmatic, no gene assigned.
- Indinavir [cytosol] => Indinavir [periplasm]. beta-glucuronidase reaction product export Indinavir, periplasmatic, no gene assigned.
- Indinavir [extracellular space] <=> Indinavir [periplasm]. Indinavir diffusion extracellular to periplasm, no gene assigned.
- Isethionic acid [extracellular space] <=> Isethionic acid [periplasm]. Isethionic acid diffusion extracellular to periplasm, no gene assigned.
- ATP [cytosol] + H2O [cytosol] + Isethionic acid [periplasm] => ADP [cytosol] + H+ [cytosol] + Isethionic acid [cytosol] + phosphate [cytosol]. isethionate transport via ABC system, periplasmatic, no gene assigned.
- Isoniazid [extracellular space] <=> Isoniazid [periplasm]. Isoniazid diffusion extracellular to periplasm, no gene assigned.
- Isoniazid [periplasm] <=> Isoniazid [cytosol]. Isoniazid permease, periplasmatic, no gene assigned.
- Isosorbide 5-Mononitrate 2-Beta-D-Glucuronide [extracellular space] <=> Isosorbide 5-Mononitrate 2-Beta-D-Glucuronide [periplasm]. Isosorbide 5-Mononitrate 2-Beta-D-Glucuronide diffusion extracellular to periplasm, no gene assigned.
- H+ [periplasm] + Isosorbide 5-Mononitrate 2-Beta-D-Glucuronide [periplasm] => H+ [cytosol] + Isosorbide 5-Mononitrate 2-Beta-D-Glucuronide [cytosol]. Glucuronate transport in via proton symport Isosorbide 5-Mononitrate 2-Beta-D-Glucuronide, periplasmatic, no gene assigned.
- Isosorbide 5-Mononitrate [cytosol] => Isosorbide 5-Mononitrate [periplasm]. beta-glucuronidase reaction product export Isosorbide 5-Mononitrate, periplasmatic, no gene assigned.
- Isosorbide 5-Mononitrate [extracellular space] <=> Isosorbide 5-Mononitrate [periplasm]. Isosorbide 5-Mononitrate  diffusion extracellular to periplasm, no gene assigned.
- Ketoprofen Glucuronide [extracellular space] <=> Ketoprofen Glucuronide [periplasm]. Ketoprofen Glucuronide diffusion extracellular to periplasm, no gene assigned.
- H+ [periplasm] + Ketoprofen Glucuronide [periplasm] => H+ [cytosol] + Ketoprofen Glucuronide [cytosol]. Glucuronate transport in via proton symport Ketoprofen Glucuronide, periplasmatic, no gene assigned.
- Ketoprofen (2-(3-Benzoylphenyl)Propionic Acid) [cytosol] => Ketoprofen (2-(3-Benzoylphenyl)Propionic Acid) [periplasm]. beta-glucuronidase reaction product export Ketoprofen (2-(3-Benzoylphenyl)Propionic Acid), periplasmatic, no gene assigned.
- Ketoprofen (2-(3-Benzoylphenyl)Propionic Acid) [extracellular space] <=> Ketoprofen (2-(3-Benzoylphenyl)Propionic Acid) [periplasm]. Ketoprofen (2-(3-Benzoylphenyl)Propionic Acid) diffusion extracellular to periplasm, no gene assigned.
- potassium [extracellular space] <=> potassium [periplasm]. potassium diffusion extracellular to periplasm, no gene assigned.
- potassium [periplasm] <=> potassium [cytosol]. potassium transport via uniport reversible (facilitated diffusion), periplasmatic, no gene assigned.
- H+ [periplasm] + potassium [cytosol] => H+ [cytosol] + potassium [periplasm]. potassium proton antiporter irreversible, periplasmatic, no gene assigned.
- Lactulose [extracellular space] <=> Lactulose [periplasm]. Lactulose diffusion extracellular to periplasm, no gene assigned.
- H+ [periplasm] + Lactulose [periplasm] <=> H+ [cytosol] + Lactulose [cytosol]. Lactulose transport via proton symport, periplasmatic, no gene assigned.
- D-lactate [extracellular space] <=> D-lactate [periplasm]. D-lactate diffusion extracellular to periplasm, no gene assigned.
- H+ [periplasm] + D-lactate [periplasm] <=> H+ [cytosol] + D-lactate [cytosol]. D-Lactate Transport via Proton Symport, periplasmatic, no gene assigned.
- L-lactate [extracellular space] <=> L-lactate [periplasm]. L-lactate diffusion extracellular to periplasm, no gene assigned.
- H+ [periplasm] + L-lactate [periplasm] <=> H+ [cytosol] + L-lactate [cytosol]. L-Lactate Reversible Transport via Proton Symport, periplasmatic, no gene assigned.
- Lactose [extracellular space] <=> Lactose [periplasm]. Lactose diffusion extracellular to periplasm, no gene assigned.
- ATP [cytosol] + H2O [cytosol] + Lactose [periplasm] => ADP [cytosol] + H+ [cytosol] + Lactose [cytosol] + phosphate [cytosol]. lactose transport via ABC system (import), periplasmatic, no gene assigned.
- H+ [periplasm] + Lactose [periplasm] <=> H+ [cytosol] + Lactose [cytosol]. Lactose transport via proton symport, periplasmatic, no gene assigned.
- L-cysteate(1-) [extracellular space] <=> L-cysteate(1-) [periplasm]. L-cysteate(1-) diffusion extracellular to periplasm, no gene assigned.
- L-cysteate(1-) [periplasm] + ATP [cytosol] + H2O [cytosol] => L-cysteate(1-) [cytosol] + ADP [cytosol] + H+ [cytosol] + phosphate [cytosol]. L-cysteate transport via ABC system, periplasmatic, no gene assigned.
- L-leucine [extracellular space] <=> L-leucine [periplasm]. L-leucine diffusion extracellular to periplasm, no gene assigned.
- ATP [cytosol] + H2O [cytosol] + L-leucine [periplasm] => ADP [cytosol] + H+ [cytosol] + L-leucine [cytosol] + phosphate [cytosol]. L-leucine transport via ABC system, periplasmatic, no gene assigned.
- H+ [periplasm] + L-leucine [periplasm] <=> H+ [cytosol] + L-leucine [cytosol]. L-leucine reversible transport via proton symport, periplasmatic, no gene assigned.
- L-leucine [periplasm] + Sodium [periplasm] => L-leucine [cytosol] + Sodium [cytosol]. Transport of L-Leucine via Sodium Symport, periplasmatic, no gene assigned.
- Losartan-E3174/ losartan-M6 [cytosol] => Losartan-E3174/ losartan-M6 [periplasm]. beta-glucuronidase reaction product export Losartan-E3174/ losartan-M6, periplasmatic, no gene assigned.
- Losartan-E3174/ losartan-M6 [extracellular space] <=> Losartan-E3174/ losartan-M6 [periplasm]. Losartan-E3174/ losartan-M6 diffusion extracellular to periplasm, no gene assigned.
- Losartan-N1-glucuronide [extracellular space] <=> Losartan-N1-glucuronide [periplasm]. Losartan-N1-glucuronide diffusion extracellular to periplasm, no gene assigned.
- H+ [periplasm] + Losartan-N1-glucuronide [periplasm] => H+ [cytosol] + Losartan-N1-glucuronide [cytosol]. Glucuronate transport in via proton symport Losartan-N1-glucuronide, periplasmatic, no gene assigned.
- Losartan-M4 (glucuronide derivative) [extracellular space] <=> Losartan-M4 (glucuronide derivative) [periplasm]. Losartan-M4 (glucuronide derivative) diffusion extracellular to periplasm, no gene assigned.
- H+ [periplasm] + Losartan-M4 (glucuronide derivative) [periplasm] => H+ [cytosol] + Losartan-M4 (glucuronide derivative) [cytosol]. Glucuronate transport in via proton symport Losartan-M4 (glucuronide derivative), periplasmatic, no gene assigned.
- Losartan-N2-glucuronide / Losartan-M7 [extracellular space] <=> Losartan-N2-glucuronide / Losartan-M7 [periplasm]. Losartan-N2-glucuronide / Losartan-M7 diffusion extracellular to periplasm, no gene assigned.
- H+ [periplasm] + Losartan-N2-glucuronide / Losartan-M7 [periplasm] => H+ [cytosol] + Losartan-N2-glucuronide / Losartan-M7 [cytosol]. Glucuronate transport in via proton symport Losartan-N2-glucuronide / Losartan-M7, periplasmatic, no gene assigned.
- Losartan [cytosol] => Losartan [periplasm]. beta-glucuronidase reaction product export Losartan, periplasmatic, no gene assigned.
- Losartan [extracellular space] <=> Losartan [periplasm]. Losartan diffusion extracellular to periplasm, no gene assigned.
- Glycodeoxycholic Acid [extracellular space] <=> Glycodeoxycholic Acid [periplasm]. Glycodeoxycholic Acid diffusion extracellular to periplasm, no gene assigned.
- Maltohexaose [extracellular space] <=> Maltohexaose [periplasm]. Maltohexaose diffusion extracellular to periplasm, no gene assigned.
- ATP [cytosol] + H2O [cytosol] + Maltohexaose [periplasm] => ADP [cytosol] + H+ [cytosol] + Maltohexaose [cytosol] + phosphate [cytosol]. maltohexaose transport via ABC system, periplasmatic, no gene assigned.
- maltotriose [extracellular space] <=> maltotriose [periplasm]. maltotriose diffusion extracellular to periplasm, no gene assigned.
- ATP [cytosol] + H2O [cytosol] + maltotriose [periplasm] => ADP [cytosol] + H+ [cytosol] + maltotriose [cytosol] + phosphate [cytosol]. Maltotriose transport via ABC system, periplasmatic (EC 3.6.3), no gene assigned.
- Maltose [extracellular space] <=> Maltose [periplasm]. Maltose diffusion extracellular to periplasm, no gene assigned.
- ATP [cytosol] + H2O [cytosol] + Maltose [periplasm] => ADP [cytosol] + H+ [cytosol] + Maltose [cytosol] + phosphate [cytosol]. maltose transport via ABC system, periplasmatic (EC 3.6.3.19), no gene assigned.
- Maltose [periplasm] + Phosphoenolpyruvate [cytosol] => Maltose 6-phosphate [cytosol] + Pyruvate [cytosol]. maltose transport via PEP:Pyr PTS, periplasmatic, no gene assigned.
- L-malate [extracellular space] <=> L-malate [periplasm]. (S)-malate(2-) diffusion extracellular to periplasm, no gene assigned.
- 2 H+ [periplasm] + L-malate [periplasm] => 2 H+ [cytosol] + L-malate [cytosol]. Malate transport via proton symport (2 H), periplasmatic, no gene assigned.
- D-Mannose 6-phosphate [extracellular space] <=> D-Mannose 6-phosphate [periplasm]. D-Mannose 6-phosphate diffusion extracellular to periplasm, no gene assigned.
- D-Mannose 6-phosphate [periplasm] + 2 phosphate [cytosol] => D-Mannose 6-phosphate [cytosol] + 2 phosphate [periplasm]. Mannose-6-phosphate transport via phosphate antiport, periplasmatic, no gene assigned.
- mannotriose (beta-1,4) [extracellular space] <=> mannotriose (beta-1,4) [periplasm]. mannotriose (beta-1,4) diffusion extracellular to periplasm, no gene assigned.
- ATP [cytosol] + H2O [cytosol] + mannotriose (beta-1,4) [periplasm] => ADP [cytosol] + H+ [cytosol] + mannotriose (beta-1,4) [cytosol] + phosphate [cytosol]. mannotriose transport via ABC transporter, periplasmatic, no gene assigned.
- D-Mannose [extracellular space] <=> D-Mannose [periplasm]. D-Mannose diffusion extracellular to periplasm, no gene assigned.
- ATP [cytosol] + H2O [cytosol] + D-Mannose [periplasm] => ADP [cytosol] + H+ [cytosol] + D-Mannose [cytosol] + phosphate [cytosol]. mannose transport via ABC transporter, periplasmatic, no gene assigned.
- D-Mannose [periplasm] + Phosphoenolpyruvate [cytosol] => D-Mannose 6-phosphate [cytosol] + Pyruvate [cytosol]. D-mannose transport via PEP:Pyr PTS, periplasmatic, no gene assigned.
- Midazolam-Glucuronide [extracellular space] <=> Midazolam-Glucuronide [periplasm]. Midazolam-Glucuronide diffusion extracellular to periplasm, no gene assigned.
- H+ [periplasm] + Midazolam-Glucuronide [periplasm] => H+ [cytosol] + Midazolam-Glucuronide [cytosol]. Glucuronate transport in via proton symport Midazolam-glucuronide, periplasmatic, no gene assigned.
- Midazolam Glucuronide [extracellular space] <=> Midazolam Glucuronide [periplasm]. Midazolam Glucuronide diffusion extracellular to periplasm, no gene assigned.
- H+ [periplasm] + Midazolam Glucuronide [periplasm] => H+ [cytosol] + Midazolam Glucuronide [cytosol]. Glucuronate transport in via proton symport Midazolam Glucuronide, periplasmatic, no gene assigned.
- Midazolam [cytosol] => Midazolam [periplasm]. beta-glucuronidase reaction product export Midazolam, periplasmatic, no gene assigned.
- Midazolam [extracellular space] <=> Midazolam [periplasm]. Midazolam diffusion extracellular to periplasm, no gene assigned.
- Melibiose [extracellular space] <=> Melibiose [periplasm]. Melibiose diffusion extracellular to periplasm, no gene assigned.
- H+ [periplasm] + Melibiose [periplasm] <=> H+ [cytosol] + Melibiose [cytosol]. Melibiose transport in via symport, reversible, periplasmatic, no gene assigned.
- methanol [extracellular space] <=> methanol [periplasm]. methanol diffusion extracellular to periplasm, no gene assigned.
- methanol [periplasm] <=> methanol [cytosol]. Methanol Diffusion, periplasmatic, no gene assigned.
- L-methionyl-L-alanine [extracellular space] <=> L-methionyl-L-alanine [periplasm]. L-methionyl-L-alanine diffusion extracellular to periplasm, no gene assigned.
- ATP [cytosol] + H2O [cytosol] + L-methionyl-L-alanine [periplasm] => ADP [cytosol] + H+ [cytosol] + L-methionyl-L-alanine [cytosol] + phosphate [cytosol]. L-methionyl-L-alanine transport via ABC system, periplasmatic, no gene assigned.
- L-methionine-R-sulfoxide [extracellular space] <=> L-methionine-R-sulfoxide [periplasm]. L-methionine-R-sulfoxide diffusion extracellular to periplasm, no gene assigned.
- ATP [cytosol] + H2O [cytosol] + L-methionine-R-sulfoxide [periplasm] => ADP [cytosol] + H+ [cytosol] + L-methionine-R-sulfoxide [cytosol] + phosphate [cytosol]. L-methionine R-oxide transport via ABC system, periplasmatic, no gene assigned.
- L-Methionine Sulfoxide [extracellular space] <=> L-Methionine Sulfoxide [periplasm]. L-Methionine Sulfoxide diffusion extracellular to periplasm, no gene assigned.
- ATP [cytosol] + H2O [cytosol] + L-Methionine Sulfoxide [periplasm] => ADP [cytosol] + H+ [cytosol] + L-Methionine Sulfoxide [cytosol] + phosphate [cytosol]. L-methionine S-oxide transport via ABC system, periplasmatic, no gene assigned.
- D-Methionine [extracellular space] <=> D-Methionine [periplasm]. D-Methionine diffusion extracellular to periplasm, no gene assigned.
- ATP [cytosol] + H2O [cytosol] + D-Methionine [periplasm] => ADP [cytosol] + H+ [cytosol] + D-Methionine [cytosol] + phosphate [cytosol]. D-methionine transport via ABC system, periplasmatic, no gene assigned.
- L-methionine [extracellular space] <=> L-methionine [periplasm]. L-methionine diffusion extracellular to periplasm, no gene assigned.
- ATP [cytosol] + H2O [cytosol] + L-methionine [periplasm] => ADP [cytosol] + H+ [cytosol] + L-methionine [cytosol] + phosphate [cytosol]. L-methionine transport via ABC system, periplasmatic, no gene assigned.
- magnesium [extracellular space] <=> magnesium [periplasm]. magnesium diffusion extracellular to periplasm, no gene assigned.
- ATP [cytosol] + H2O [cytosol] + magnesium [periplasm] => ADP [cytosol] + H+ [cytosol] + magnesium [cytosol] + phosphate [cytosol]. magnesium transport via ABC system, periplasmatic, no gene assigned.
- magnesium [cytosol] <=> magnesium [periplasm]. magnesium transport in/out via permease (no H+), periplasmatic, no gene assigned.
- Misonidazole Glucuronide [extracellular space] <=> Misonidazole Glucuronide [periplasm]. Misonidazole Glucuronide diffusion extracellular to periplasm, no gene assigned.
- H+ [periplasm] + Misonidazole Glucuronide [periplasm] => H+ [cytosol] + Misonidazole Glucuronide [cytosol]. Glucuronate transport in via proton symport Misonidazole Glucuronide, periplasmatic, no gene assigned.
- Misonidazole [cytosol] => Misonidazole [periplasm]. beta-glucuronidase reaction product export Misonidazole, periplasmatic, no gene assigned.
- Misonidazole [extracellular space] <=> Misonidazole [periplasm]. Misonidazole diffusion extracellular to periplasm, no gene assigned.
- Menaquinone 8 [cytosol] <=> Menaquinone 8 [periplasm]. Menaquinone Secretion/ Uptake (Menaquinone 8), periplasmatic, no gene assigned.
- Menaquinone 8 [extracellular space] <=> Menaquinone 8 [periplasm]. Menaquinone 8 diffusion extracellular to periplasm, no gene assigned.
- Mn2+ [extracellular space] <=> Mn2+ [periplasm]. Mn2+ diffusion extracellular to periplasm, no gene assigned.

Subsystem: Transport, periplasmatic